One subsystem of Hyphomicrobium-nitrativorans (paromita98/RECONSTRUCTION-OF-GENOME-SCALE-METABOLIC-MODEL), a genome-scale metabolic model of Hyphomicrobium nitrativorans: 27 reactions and 11 genes.

1. (S)-malate:NAD+ oxidoreductase, EC 1.1.1.37
   NAD + L-Malate <-> H+ + NADH + Oxaloacetate  (cytosol)
   Genes: NC_022997_1_500410_501351

2. acetyl-CoA:oxaloacetate C-acetyltransferase (thioester-hydrolysing), EC 2.3.3.3, 2.3.3.16, 2.3.3.1, 4.1.3.7
   H2O + Acetyl-CoA + Oxaloacetate -> H+ + CoA + Citrate  (cytosol)

3. citrate hydroxymutase, EC 4.2.1.3, 4.2.1.4
   Citrate <-> Isocitrate  (cytosol)

4. Isocitrate:NADP+ oxidoreductase (decarboxylating), EC 1.1.1.42
   NADP + Isocitrate -> CO2 + 2-Oxoglutarate + NADPH  (cytosol)
   Genes: NC_022997_1_2441392_2442591

5. 2-Oxoglutarate carboxy-lyase, EC 4.1.1.71
   H+ + 2-Oxoglutarate -> CO2 + 4-Oxobutanoate  (cytosol)
   Genes: NC_022997_1_2805698_2803998 or NC_022997_1_2840131_2841717

6. Succinate-semialdehyde:NADP+ oxidoreductase, EC 1.2.1.79
   H2O + NADP + 4-Oxobutanoate -> 2 H+ + NADPH + Succinate  (cytosol)
   Genes: NC_022997_1_1481139_1479733 or NC_022997_1_2173845_2172439 or NC_022997_1_2432371_2430950 or NC_022997_1_2652127_2653641

7. fumarate reductase complex (i.e. FRD, involved in anaerobic respiration, repressed in aerobic respiration), EC 1.3.5.1
   Succinate + Ubiquinone-8 -> Fumarate + Ubiquinol-8  (cytosol)
   Genes: NC_022997_1_384419_382635 or NC_022997_1_496259_496945

8. (S)-malate hydro-lyase (fumarate-forming), EC 4.2.1.2
   L-Malate <-> H2O + Fumarate  (cytosol)
   Genes: NC_022997_1_3262316_3260946

9. fumarate reductase, EC 1.3.5.1
   Fumarate + Menaquinol 8 -> Succinate + Menaquinone 8  (cytosol)
   Genes: NC_022997_1_384419_382635 or NC_022997_1_496259_496945

10. Succinic dehydrogenase, EC 1.3.5.1
   Succinate + Ubiquinone-6 -> Fumarate + Ubiquinol-6  (cytosol)
   Genes: NC_022997_1_384419_382635 or NC_022997_1_496259_496945

11. fumarate reductase, EC 1.3.5.1
   Fumarate + 2-Demethylmenaquinol 8 -> Succinate + 2-Demethylmenaquinone 8  (cytosol)
   Genes: NC_022997_1_384419_382635 or NC_022997_1_496259_496945

12. succinate dehydrogenase (menaquinol 7:0 proton), EC 1.3.5.1
   Fumarate [cytosol] + mql7 [extracellular space] <-> Succinate [cytosol] + Menaquinone 7 [extracellular space]
   Genes: NC_022997_1_384419_382635 or NC_022997_1_496259_496945

13. succinate dehydrogenase (methylmenaquinol 7: 0proton), EC 1.3.5.1
   Fumarate [cytosol] + methymenaquinol 7 [extracellular space] -> Succinate [cytosol] + methylmenaquinone 7 [extracellular space]
   Genes: NC_022997_1_384419_382635 or NC_022997_1_496259_496945

14. menaquinone biosynthesis protein-related, EC 4.1.1.71
   H+ + 2-Oxoglutarate + Isochorismate -> CO2 + Pyruvate + SHCHC  (cytosol)
   Genes: NC_022997_1_2805698_2803998 or NC_022997_1_2840131_2841717

15. Isocitrate:NADP+ oxidoreductase (decarboxylating), EC 1.1.1.42
   NADP + Isocitrate <-> H+ + NADPH + Oxalosuccinate  (cytosol)
   Genes: NC_022997_1_2441392_2442591

16. oxalosuccinate carboxy-lyase (2-oxoglutarate-forming), EC 1.1.1.42
   H+ + Oxalosuccinate -> CO2 + 2-Oxoglutarate  (cytosol)
   Genes: NC_022997_1_2441392_2442591

17. Isocitrate:NADP+ oxidoreductase, EC 1.1.1.42
   NADP + D-threo-Isocitric acid <-> H+ + NADPH + Oxalosuccinate  (cytosol)
   Genes: NC_022997_1_2441392_2442591

18. Isocitrate:NADP+ oxidoreductase, EC 1.1.1.42
   NADP + D-erythro-Isocitric acid <-> H+ + NADPH + Oxalosuccinate  (cytosol)
   Genes: NC_022997_1_2441392_2442591

19. isocitrate hydro-lyase (cis-aconitate-forming), EC 4.2.1.3, 4.2.1.4
   Isocitrate <-> H2O + cis-Aconitate  (cytosol)

20. citrate hydro-lyase (cis-aconitate-forming), EC 4.2.1.3, 4.2.1.4
   Citrate <-> H2O + cis-Aconitate  (cytosol)

21. isocitrate hydro-lyase (cis-aconitate-forming), EC 4.2.1.3, 4.2.1.4
   D-threo-Isocitric acid <-> H2O + cis-Aconitate  (cytosol)

22. isocitrate hydro-lyase (cis-aconitate-forming), EC 4.2.1.3, 4.2.1.4
   D-erythro-Isocitric acid <-> H2O + cis-Aconitate  (cytosol)

23. citrate hydroxymutase, EC 4.2.1.3, 4.2.1.4
   Citrate <-> D-threo-Isocitric acid  (cytosol)

24. Isocitrate:NADP+ oxidoreductase (decarboxylating), EC 1.1.1.42
   NADP + D-threo-Isocitric acid -> CO2 + 2-Oxoglutarate + NADPH  (cytosol)
   Genes: NC_022997_1_2441392_2442591

25. citrate hydroxymutase, EC 4.2.1.3, 4.2.1.4
   Citrate <-> D-erythro-Isocitric acid  (cytosol)

26. Isocitrate:NADP+ oxidoreductase (decarboxylating), EC 1.1.1.42
   NADP + D-erythro-Isocitric acid -> CO2 + 2-Oxoglutarate + NADPH  (cytosol)
   Genes: NC_022997_1_2441392_2442591

27. alpha-ketoglutarate decarboxylase, EC 4.1.1.71
   CO2 + Succinatesemialdehyde-thiamindiphosphateanion -> H+ + TPP + 2-Oxoglutarate  (cytosol)
   Genes: NC_022997_1_2805698_2803998 or NC_022997_1_2840131_2841717

Subsystem: TCA cycle IV (2-oxoglutarate decarboxylase)